1247414.3 (emmamglass/Bacterial_Pathogens_GENRE_Database): Amino sugar and nucleotide sugar metabolism
Organism: Neisseria gonorrhoeae NG-k51.05
12 reactions and 14 genes.
The model file names no subsystems; reactions are grouped by the subsystem or pathway that their identifiers have in BiGG, VMH, KEGG or MetaCyc, so a group may be only a fragment of its pathway.
Identifiers like ngo:NGO1341 are KEGG genes, often of other species, which seem to stand in for this genome's matching genes.

reaction | equation | compartment | EC | gene rule | PMID
rxn32450_c: Phosphoglucosamine Mutase | D-Glucosamine phosphate <-> D-Glucosamine1-phosphate | cytosol | 5.4.2.10 | ngo:NGO1341 | -
rxn30020_c: Glucosamine-1-Phosphate N-Acetyltransferase | Acetyl-CoA + D-Glucosamine1-phosphate -> CoA + H+ + N-Acetyl-D-glucosamine1-phosphate | cytosol | 2.3.1.157 | ngk:NGK_2178 | -
rxn30068_c: Udp-N-Acetylglucosamine Diphosphorylase | N-Acetyl-D-glucosamine1-phosphate + UTP <-> PPi + UDP-N-acetylglucosamine | cytosol | 2.7.7.23 | ngk:NGK_2178 | -
rxn00461_c: Phosphoenolpyruvate:Udp-N-Acetyl-D-Glucosamine 1-Carboxyvinyl-Transferase | Phosphoenolpyruvate + UDP-N-acetylglucosamine -> UDP-N-acetylglucosamine enolpyruvate + Phosphate | cytosol | 2.5.1.7 | ngo:NGO1918 or mpli:E1742_16830 | -
rxn02285_c: UDP-N-acetylmuramate:NADP+ oxidoreductase | UDP-MurNAc + NADP <-> NADPH + H+ + UDP-N-acetylglucosamine enolpyruvate | cytosol | 1.1.1.158, 1.3.1.98 | ngk:NGK_0554 | -
rxn02284_c: UDP-N-acetylmuramate:NADP+ oxidoreductase | UDP-MurNAc + NAD <-> NADH + H+ + UDP-N-acetylglucosamine enolpyruvate | cytosol | 1.1.1.158, 1.3.1.98 | ngk:NGK_0554 | -
rxn16543_c: Udp-N-Acetylglucosamine Hydro-Lyase (Inverting; Udp-2-Acetamido-2,6-Dideoxy-Beta-L-Arabino-Hexos-4-Ulose-Forming) | UDP-N-acetylglucosamine -> UDP-2-acetamido-2,6-dideoxy-beta-L-arabino-4-hexulose + H2O | cytosol | 4.2.1.115 | halp:DOS48_05285 | -
rxn02432_c: CDP-4-dehydro-3,6-dideoxy-D-glucose:NAD+ 3-oxydoreductase | CDP-4-dehydro-3,6-dideoxy-D-glucose + H2O + NAD <-> CDP-4-dehydro-6-deoxy-D-glucose + NADH + H+ | cytosol | 1.17.1.1 | xyk:GT347_11680 or nmv:NITMOv2_0588 or chih:GWR21_17700 or ngk:NGK_1248 | -
rxn02433_c: CDP-4-dehydro-3,6-dideoxy-D-glucose:NADP+ 3-oxydoreductase | H2O + NADP + CDP-4-dehydro-3,6-dideoxy-D-glucose <-> NADPH + H+ + CDP-4-dehydro-6-deoxy-D-glucose | cytosol | 1.17.1.1 | xyk:GT347_11680 or nmv:NITMOv2_0588 or chih:GWR21_17700 or ngk:NGK_1248 | -
rxn15005_c: chitobiose N-acetylglucosaminohydrolase | Chitobiose + H2O <-> 2 N-Acetyl-beta-D-glucosamine | cytosol | 3.2.1.52 | gdj:Gdia_1396 or fls:GLV81_17580 or ngk:NGK_0181 | -
rxn06152_c: [1,4-(N-Acetyl-beta-D-glucosaminyl)]n glycanohydrolase | H2O <-> N-Acetyl-D-glucosaminide | cytosol | 3.2.1.14 | roc:HF520_08005 | -
rxn15160_c: [1,4-(N-Acetyl-beta-D-glucosaminyl)]n glycanohydrolase | H2O -> N-Acetyl-beta-D-glucosamine | cytosol | 3.2.1.14 | roc:HF520_08005 | -